Phenylalanine, tyrosine and tryptophan biosynthesis - Rhodococcus sp. JVH1
KEGG pathway rhoj00400
Organism: Rhodococcus sp. JVH1 (Prokaryotes > Bacteria > Actinomycetota > Rhodococcus)
The steps and any description are KEGG's general ones. This genome's genes are matched to them by orthology.
Only part of this genome's gene assignments is listed here.
Class: Metabolism > Amino acid metabolism

Shikimate pathway, phosphoenolpyruvate + erythrose-4P => chorismate (module M00022, complete in this genome):
1) Phosphoenolpyruvate + D-Erythrose 4-phosphate => 2-Dehydro-3-deoxy-D-arabino-heptonate 7-phosphate. Reaction R01826.
2) 2-Dehydro-3-deoxy-D-arabino-heptonate 7-phosphate => 3-Dehydroquinate. 2-Dehydro-3-deoxy-D-arabino-heptonate 7-phosphate <=> 3-Dehydroquinate + Orthophosphate (R03083, EC 4.2.3.4). Catalysed by 3-dehydroquinate synthase: aroB (JVH1_00775).
3) 3-Dehydroquinate <=> 3-Dehydroshikimate. 3-Dehydroquinate <=> 3-Dehydroshikimate + H2O (R03084, EC 4.2.1.10). Catalysed by 3-dehydroquinate dehydratase II: aroQ (JVH1_30505).
4) 3-Dehydroshikimate <=> Shikimate. Shikimate + NADP+ <=> 3-Dehydroshikimate + NADPH + H+ (R02413, EC 1.1.1.25). Catalysed by shikimate dehydrogenase: JVH1_29520.
5) Shikimate => Shikimate 3-phosphate. ATP + Shikimate <=> ADP + Shikimate 3-phosphate (R02412, EC 2.7.1.71). Catalysed by shikimate kinase: JVH1_00780.
6) Shikimate 3-phosphate <=> 5-O-(1-Carboxyvinyl)-3-phosphoshikimate. Phosphoenolpyruvate + Shikimate 3-phosphate <=> Orthophosphate + 5-O-(1-Carboxyvinyl)-3-phosphoshikimate (R03460, EC 2.5.1.19). Catalysed by 3-phosphoshikimate 1-carboxyvinyltransferase: aroA (JVH1_04615).
7) 5-O-(1-Carboxyvinyl)-3-phosphoshikimate => Chorismate. 5-O-(1-Carboxyvinyl)-3-phosphoshikimate <=> Chorismate + Orthophosphate (R01714, EC 4.2.3.5). Catalysed by chorismate synthase: aroC (JVH1_00785).

Tryptophan biosynthesis, chorismate => tryptophan (module M00023, partly present):
1) Chorismate => Anthranilate. Chorismate + Ammonia <=> Anthranilate + Pyruvate + H2O (R00985, EC 4.1.3.27). Catalysed by anthranilate synthase component I: JVH1_32655. Alternatively: Chorismate + L-Glutamine <=> Anthranilate + Pyruvate + L-Glutamate (R00986, EC 4.1.3.27). Catalysed by anthranilate synthase component I: JVH1_32655.
2) Anthranilate <=> N-(5-Phospho-D-ribosyl)anthranilate. Reaction R01073.
3) N-(5-Phospho-D-ribosyl)anthranilate <=> 1-(2-Carboxyphenylamino)-1-deoxy-D-ribulose 5-phosphate (R03509, EC 5.3.1.24). Catalysed by phosphoribosylanthranilate isomerase: JVH1_10600; phosphoribosyl isomerase A: priA (JVH1_32615).
4) 1-(2-Carboxyphenylamino)-1-deoxy-D-ribulose 5-phosphate <=> Indoleglycerol phosphate. 1-(2-Carboxyphenylamino)-1-deoxy-D-ribulose 5-phosphate <=> Indoleglycerol phosphate + CO2 + H2O (R03508, EC 4.1.1.48). Catalysed by indole-3-glycerol phosphate synthase: trpC (JVH1_32665).
5) Indoleglycerol phosphate <=> L-Tryptophan. L-Serine + Indoleglycerol phosphate <=> L-Tryptophan + D-Glyceraldehyde 3-phosphate + H2O (R02722, EC 4.2.1.20). Catalysed by tryptophan synthase alpha chain: trpA (JVH1_32675); tryptophan synthase beta chain: JVH1_13710.

Further reactions:
* Prephenate => Phenylpyruvate. Prephenate <=> Phenylpyruvate + H2O + CO2 (R01373, EC 4.2.1.51). Catalysed by prephenate dehydratase: pheA (JVH1_16295).
* Phenylpyruvate <=> L-Phenylalanine. L-Phenylalanine + 2-Oxoglutarate <=> Phenylpyruvate + L-Glutamate (R00694, EC 2.6.1.9). Catalysed by histidinol-phosphate aminotransferase: hisC (JVH1_15825), hisC (JVH1_38070).
* Prephenate <=> 3-(4-Hydroxyphenyl)pyruvate. Prephenate + NAD+ <=> 3-(4-Hydroxyphenyl)pyruvate + CO2 + NADH + H+ (R01728, EC 1.3.1.12). Catalysed by prephenate dehydrogenase: JVH1_15705.
* 3-(4-Hydroxyphenyl)pyruvate <=> L-Tyrosine. L-Tyrosine + 2-Oxoglutarate <=> 3-(4-Hydroxyphenyl)pyruvate + L-Glutamate (R00734, EC 2.6.1.9). Catalysed by histidinol-phosphate aminotransferase: hisC.
* L-Arogenate => L-Phenylalanine. L-Arogenate <=> L-Phenylalanine + H2O + CO2 (R00691, EC 4.2.1.51). Catalysed by prephenate dehydratase: pheA.
* 3-Dehydroshikimate => 3,4-Dihydroxybenzoate. 3-Dehydroshikimate <=> 3,4-Dihydroxybenzoate + H2O (R01627, EC 4.2.1.118). Catalysed by 3-dehydroshikimate dehydratase: JVH1_30510.
* Indoleglycerol phosphate <=> Indole. Indoleglycerol phosphate <=> Indole + D-Glyceraldehyde 3-phosphate (R02340, EC 4.2.1.20). Catalysed by tryptophan synthase alpha chain: trpA; tryptophan synthase beta chain: JVH1_13710.
* Indole => L-Tryptophan. L-Serine + Indole <=> L-Tryptophan + H2O (R00674, EC 4.2.1.20). Catalysed by tryptophan synthase alpha chain: trpA; tryptophan synthase beta chain: JVH1_13710.

Modules complete in this genome:
* Shikimate pathway, phosphoenolpyruvate + erythrose-4P => chorismate (M00022)
